EMBL GEMs Clostridium celatum DSM 1785: Histidine metabolism
Organism: Clostridium celatum DSM 1785
11 reactions and 12 genes.
The model file names no subsystems; reactions are grouped by the subsystem or pathway that their identifiers have in BiGG, VMH, KEGG or MetaCyc, so a group may be only a fragment of its pathway.

reaction | equation | compartment | EC | gene rule | PMID
ALLTAHr: Allantoate amidinohydrolase  reversible | Allantoate + H2O ⇌ (-)-Ureidoglycolate + Urea | cytosol | 3.5.3.4 | - | -
PRPPS: Phosphoribosylpyrophosphate synthetase | ATP + Alpha-D-Ribose 5-phosphate ⇌ AMP + H+ + 5-Phospho-alpha-D-ribose 1-diphosphate | cytosol | 2.7.6.1 | WP_005211372.1 or WP_040419271.1 | -
ATPPRT: ATP phosphoribosyltransferase | ATP + 5-Phospho-alpha-D-ribose 1-diphosphate → Diphosphate + 1-(5-Phosphoribosyl)-ATP | cytosol | 2.4.2.17 | WP_005214551.1 | -
PRATPP: Phosphoribosyl-ATP pyrophosphatase | H2O + 1-(5-Phosphoribosyl)-ATP → H+ + Diphosphate + 1-(5-Phosphoribosyl)-AMP | cytosol | 3.6.1.31 | WP_005214565.1 | -
PRAMPC: Phosphoribosyl-AMP cyclohydrolase | H2O + 1-(5-Phosphoribosyl)-AMP → 1-(5-Phosphoribosyl)-5-[(5-phosphoribosylamino)methylideneamino]imidazole-4-carboxamide | cytosol | 3.5.4.19 | WP_005214564.1 | -
PRMICI: 1-(5-phosphoribosyl)-5-[(5-phosphoribosylamino)methylideneamino)imidazole-4-carboxamide isomerase | 1-(5-Phosphoribosyl)-5-[(5-phosphoribosylamino)methylideneamino]imidazole-4-carboxamide ⇌ 5-[(5-phospho-1-deoxyribulos-1-ylamino)methylideneamino]-1-(5-phosphoribosyl)imidazole-4-carboxamide | cytosol | 5.3.1.16 | WP_005214560.1 | -
IG3PS: Imidazole-glycerol-3-phosphate synthase | L-Glutamine + 5-[(5-phospho-1-deoxyribulos-1-ylamino)methylideneamino]-1-(5-phosphoribosyl)imidazole-4-carboxamide → 5-Amino-1-(5-Phospho-D-ribosyl)imidazole-4-carboxamide + D-erythro-1-(Imidazol-4-yl)glycerol 3-phosphate + L-Glutamate + H+ | cytosol | 4.1.3.- | WP_005214558.1 and WP_005214562.1 | -
IGPDH: Imidazoleglycerol-phosphate dehydratase | D-erythro-1-(Imidazol-4-yl)glycerol 3-phosphate → H2O + 3-(Imidazol-4-yl)-2-oxopropyl phosphate | cytosol | 4.2.1.19 | WP_040419810.1 | -
HSTPT: Histidinol-phosphate transaminase | L-Glutamate + 3-(Imidazol-4-yl)-2-oxopropyl phosphate → 2-Oxoglutarate + L-Histidinol phosphate | cytosol | 2.6.1.9 | WP_005214554.1 | -
HISTP: Histidinol-phosphatase | H2O + L-Histidinol phosphate → L-Histidinol + Phosphate | cytosol | 3.1.3.15 | WP_005213608.1 | -
HISTD: Histidinol dehydrogenase | H2O + L-Histidinol + 2 NAD+ → 3 H+ + L-Histidine + 2 NADH | cytosol | 1.1.1.23 | WP_005214553.1 | -